One subsystem of GCA_002222615.2 (dienerlab/2026_strain_course), a genome-scale metabolic model of an organism or community that the file does not name: 4 reactions and 4 genes.

- ATP + L-Glutamate + NH3 => H+ + ADP + Phosphate + L-Glutamine in the cytosol. L-Glutamate:ammonia ligase (ADP-forming) (EC 6.3.1.2), encoded by CP022412_2_1566 or CP022412_2_2824.
- L-Aspartate => NH3 + Fumarate in the cytosol. L-Aspartate ammonia-lyase (EC 4.3.1.1), encoded by CP022412_2_2977 or CP022412_2_377.
- ATP + NH3 + Undecaprenyl-diphospho-N-acetylmuramoyl-(N-acetylglucosamine)-L-alanyl-D-glutamyl-L-lysyl-D-alanyl-D-alanine => H+ + ADP + Phosphate + Undecaprenyl-diphospho-N-acetylmuramoyl-(N-acetylglucosamine)-L-alanyl-D-glutaminyl-L-lysyl-D-alanyl-D-alanine in the cytosol. glutamine synthetase, putative (EC 6.3.1.2), encoded by CP022412_2_1566 or CP022412_2_2824.
- ATP + NH3 + Undecaprenyl-diphospho-N-acetylmuramoyl--N-acetylglucosamine-L-ala-D-glu-meso-2-6-diaminopimeloyl-D-ala-D-ala => H+ + ADP + Phosphate + Undecaprenyl-diphospho-N-acetylmuramoyl-(N-acetylglucosamine)-L-alanyl-D-glutaminyl-meso-2,6-diaminopimeloyl-D-alanyl-D-alanine in the cytosol. glutamine synthetase, putative (EC 6.3.1.2), encoded by CP022412_2_1566 or CP022412_2_2824.

Genes: CP022412_2_1566, CP022412_2_2824, CP022412_2_2977, CP022412_2_377

Subsystem: L-aspartate degradation II (aerobic)